Cardiolipin Biosynthesis CL(i-14:0/15:0/a-21:0/23:0) (SMP0681147)

Organism: Rattus norvegicus
Category: Metabolite Pathway / Metabolic
Propagated by homology from SMP0233142

Summary
Cardiolipin (CL) is an important component of the inner mitochondrial membrane where it constitutes about 20% of the total lipid composition. It is essential for the optimal function of numerous enzymes that are involved in mitochondrial energy metabolism (Wikipedia). Cardiolipin biosynthesis occurs mainly in the mitochondria, but there also exists an alternative synthesis route for CDP-diacylglycerol that takes place in the endoplasmic reticulum. This second route may supplement this pathway. All membrane-localized enzymes are coloured dark green in the image. First, dihydroxyacetone phosphate (or glycerone phosphate) from glycolysis is used by the cytosolic enzyme glycerol-3-phosphate dehydrogenase [NAD(+)] to synthesize sn-glycerol 3-phosphate. Second, the mitochondrial outer membrane enzyme glycerol-3-phosphate acyltransferase esterifies an acyl-group to the sn-1 position of sn-glycerol 3-phosphate to form 1-acyl-sn-glycerol 3-phosphate (lysophosphatidic acid or LPA). Third, the enzyme 1-acyl-sn-glycerol-3-phosphate acyltransferase converts LPA into phosphatidic acid (PA or 1,2-diacyl-sn-glycerol 3-phosphate) by esterifying an acyl-group to the sn-2 position of the glycerol backbone. PA is then transferred to the inner mitochondrial membrane to continue cardiolipin synthesis. Fourth, magnesium-dependent phosphatidate cytidylyltransferase catalyzes the conversion of PA into CDP-diacylglycerol. Fifth, CDP-diacylglycerol--glycerol-3-phosphate 3-phosphatidyltransferase synthesizes phosphatidylglycerophosphate (PGP). Sixth, phosphatidylglycerophosphatase and protein-tyrosine phosphatase dephosphorylates PGP to form phosphatidylglycerol (PG). Last, cardiolipin synthase catalyzes the synthesis of cardiolipin by transferring a phosphatidyl group from a second CDP-diacylglycerol to PG. It requires a divalent metal cation cofactor.

References
PMID 15057822, PMID 22673903, PMID 15489334, PMID 15632090